Pathway: Metabolic pathways - Moraxella sp. DOX410 (part 1 of 4)
KEGG pathway mow01100
Organism: Moraxella sp. DOX410 (Prokaryotes > Bacteria > other Gammaproteobacteria > Moraxella)
Derived from the reference map by orthology, which does not show that the pathway is active here.
Only part of this genome's gene assignments is listed here.
Class: Pathway map

beta-Oxidation (module M00087, complete in this genome)
Step 1: Palmitoyl-CoA <=> trans-Hexadec-2-enoyl-CoA. Palmitoyl-CoA + FAD <=> trans-Hexadec-2-enoyl-CoA + FADH2 (R01279, EC 1.3.8.7). Catalysed by acyl-CoA dehydrogenase: RNZ41_06840.
Step 2: trans-Hexadec-2-enoyl-CoA <=> (S)-3-Hydroxyhexadecanoyl-CoA. (S)-3-Hydroxyhexadecanoyl-CoA <=> trans-Hexadec-2-enoyl-CoA + H2O (R04738, EC 4.2.1.17). Catalysed by 3-hydroxyacyl-CoA dehydrogenase / enoyl-CoA hydratase / 3-hydroxybutyryl-CoA epimerase: RNZ41_01890; 3-hydroxyacyl-CoA dehydrogenase / enoyl-CoA hydratase / 3-hydroxybutyryl-CoA epimerase / enoyl-CoA isomerase: fadB (RNZ41_02190).
Step 3: (S)-3-Hydroxyhexadecanoyl-CoA <=> 3-Oxopalmitoyl-CoA. (S)-3-Hydroxyhexadecanoyl-CoA + NAD+ <=> 3-Oxopalmitoyl-CoA + NADH + H+ (R04737, EC 1.1.1.35). Catalysed by 3-hydroxyacyl-CoA dehydrogenase / enoyl-CoA hydratase / 3-hydroxybutyryl-CoA epimerase: RNZ41_01890; 3-hydroxyacyl-CoA dehydrogenase / enoyl-CoA hydratase / 3-hydroxybutyryl-CoA epimerase / enoyl-CoA isomerase: fadB.
Step 4: 3-Oxopalmitoyl-CoA <=> Tetradecanoyl-CoA + Acetyl-CoA. Tetradecanoyl-CoA + Acetyl-CoA <=> CoA + 3-Oxopalmitoyl-CoA (R03991, EC 2.3.1.16). Catalysed by acetyl-CoA acyltransferase: fadA (RNZ41_02195).
Step 5: Tetradecanoyl-CoA <=> trans-Tetradec-2-enoyl-CoA. Tetradecanoyl-CoA + FAD <=> trans-Tetradec-2-enoyl-CoA + FADH2 (R03990, EC 1.3.8.7). Catalysed by acyl-CoA dehydrogenase: RNZ41_06840.
Step 6: trans-Tetradec-2-enoyl-CoA <=> (S)-3-Hydroxytetradecanoyl-CoA. (S)-3-Hydroxytetradecanoyl-CoA <=> trans-Tetradec-2-enoyl-CoA + H2O (R04740, EC 4.2.1.17). Catalysed by 3-hydroxyacyl-CoA dehydrogenase / enoyl-CoA hydratase / 3-hydroxybutyryl-CoA epimerase: RNZ41_01890; 3-hydroxyacyl-CoA dehydrogenase / enoyl-CoA hydratase / 3-hydroxybutyryl-CoA epimerase / enoyl-CoA isomerase: fadB.
Step 7: (S)-3-Hydroxytetradecanoyl-CoA <=> 3-Oxotetradecanoyl-CoA. (S)-3-Hydroxytetradecanoyl-CoA + NAD+ <=> 3-Oxotetradecanoyl-CoA + NADH (R04739, EC 1.1.1.35). Catalysed by 3-hydroxyacyl-CoA dehydrogenase / enoyl-CoA hydratase / 3-hydroxybutyryl-CoA epimerase: RNZ41_01890; 3-hydroxyacyl-CoA dehydrogenase / enoyl-CoA hydratase / 3-hydroxybutyryl-CoA epimerase / enoyl-CoA isomerase: fadB.
Step 8: 3-Oxotetradecanoyl-CoA <=> Lauroyl-CoA + Acetyl-CoA. Lauroyl-CoA + Acetyl-CoA <=> CoA + 3-Oxotetradecanoyl-CoA (R03858, EC 2.3.1.16). Catalysed by acetyl-CoA acyltransferase: fadA.
Step 9: Lauroyl-CoA <=> 2-trans-Dodecenoyl-CoA. Lauroyl-CoA + FAD <=> 2-trans-Dodecenoyl-CoA + FADH2 (R03857, EC 1.3.8.7). Catalysed by acyl-CoA dehydrogenase: RNZ41_06840.
Step 10: 2-trans-Dodecenoyl-CoA <=> (S)-3-Hydroxydodecanoyl-CoA. (S)-3-Hydroxydodecanoyl-CoA <=> 2-trans-Dodecenoyl-CoA + H2O (R04170, EC 4.2.1.17). Catalysed by 3-hydroxyacyl-CoA dehydrogenase / enoyl-CoA hydratase / 3-hydroxybutyryl-CoA epimerase: RNZ41_01890; 3-hydroxyacyl-CoA dehydrogenase / enoyl-CoA hydratase / 3-hydroxybutyryl-CoA epimerase / enoyl-CoA isomerase: fadB.
Step 11: (S)-3-Hydroxydodecanoyl-CoA <=> 3-Oxododecanoyl-CoA. (S)-3-Hydroxydodecanoyl-CoA + NAD+ <=> 3-Oxododecanoyl-CoA + NADH + H+ (R04741, EC 1.1.1.35). Catalysed by 3-hydroxyacyl-CoA dehydrogenase / enoyl-CoA hydratase / 3-hydroxybutyryl-CoA epimerase: RNZ41_01890; 3-hydroxyacyl-CoA dehydrogenase / enoyl-CoA hydratase / 3-hydroxybutyryl-CoA epimerase / enoyl-CoA isomerase: fadB.
Step 12: 3-Oxododecanoyl-CoA <=> Decanoyl-CoA + Acetyl-CoA. Decanoyl-CoA + Acetyl-CoA <=> CoA + 3-Oxododecanoyl-CoA (R04742, EC 2.3.1.16). Catalysed by acetyl-CoA acyltransferase: fadA.
Step 13: Decanoyl-CoA <=> trans-Dec-2-enoyl-CoA. Decanoyl-CoA + FAD <=> trans-Dec-2-enoyl-CoA + FADH2 (R04754, EC 1.3.8.7). Catalysed by acyl-CoA dehydrogenase: RNZ41_06840.
Step 14: trans-Dec-2-enoyl-CoA <=> (S)-Hydroxydecanoyl-CoA. (S)-Hydroxydecanoyl-CoA <=> trans-Dec-2-enoyl-CoA + H2O (R04744, EC 4.2.1.17). Catalysed by 3-hydroxyacyl-CoA dehydrogenase / enoyl-CoA hydratase / 3-hydroxybutyryl-CoA epimerase: RNZ41_01890; 3-hydroxyacyl-CoA dehydrogenase / enoyl-CoA hydratase / 3-hydroxybutyryl-CoA epimerase / enoyl-CoA isomerase: fadB.
Step 15: (S)-Hydroxydecanoyl-CoA <=> 3-Oxodecanoyl-CoA. Reaction R04743.
Step 16: 3-Oxodecanoyl-CoA <=> Octanoyl-CoA + Acetyl-CoA. Octanoyl-CoA + Acetyl-CoA <=> CoA + 3-Oxodecanoyl-CoA (R03778, EC 2.3.1.16). Catalysed by acetyl-CoA acyltransferase: fadA.
Step 17: Octanoyl-CoA <=> trans-Oct-2-enoyl-CoA. Octanoyl-CoA + FAD <=> trans-Oct-2-enoyl-CoA + FADH2 (R03777, EC 1.3.8.7). Catalysed by acyl-CoA dehydrogenase: RNZ41_06840.
Step 18: trans-Oct-2-enoyl-CoA <=> (S)-3-Hydroxyoctanoyl-CoA. (S)-3-Hydroxyoctanoyl-CoA <=> trans-Oct-2-enoyl-CoA + H2O (R04746, EC 4.2.1.17). Catalysed by 3-hydroxyacyl-CoA dehydrogenase / enoyl-CoA hydratase / 3-hydroxybutyryl-CoA epimerase: RNZ41_01890; 3-hydroxyacyl-CoA dehydrogenase / enoyl-CoA hydratase / 3-hydroxybutyryl-CoA epimerase / enoyl-CoA isomerase: fadB.
Step 19: (S)-3-Hydroxyoctanoyl-CoA <=> 3-Oxooctanoyl-CoA. (S)-3-Hydroxyoctanoyl-CoA + NAD+ <=> 3-Oxooctanoyl-CoA + NADH + H+ (R04745, EC 1.1.1.35). Catalysed by 3-hydroxyacyl-CoA dehydrogenase / enoyl-CoA hydratase / 3-hydroxybutyryl-CoA epimerase: RNZ41_01890; 3-hydroxyacyl-CoA dehydrogenase / enoyl-CoA hydratase / 3-hydroxybutyryl-CoA epimerase / enoyl-CoA isomerase: fadB.
Step 20: 3-Oxooctanoyl-CoA <=> Hexanoyl-CoA + Acetyl-CoA. Hexanoyl-CoA + Acetyl-CoA <=> CoA + 3-Oxooctanoyl-CoA (R04747, EC 2.3.1.16). Catalysed by acetyl-CoA acyltransferase: fadA.
Step 21: Hexanoyl-CoA <=> trans-Hex-2-enoyl-CoA. Hexanoyl-CoA + FAD <=> trans-Hex-2-enoyl-CoA + FADH2 (R04751, EC 1.3.8.7). Catalysed by acyl-CoA dehydrogenase: RNZ41_06840.
Step 22: trans-Hex-2-enoyl-CoA <=> (S)-Hydroxyhexanoyl-CoA. (S)-Hydroxyhexanoyl-CoA <=> trans-Hex-2-enoyl-CoA + H2O (R04749, EC 4.2.1.17). Catalysed by 3-hydroxyacyl-CoA dehydrogenase / enoyl-CoA hydratase / 3-hydroxybutyryl-CoA epimerase: RNZ41_01890; 3-hydroxyacyl-CoA dehydrogenase / enoyl-CoA hydratase / 3-hydroxybutyryl-CoA epimerase / enoyl-CoA isomerase: fadB.
Step 23: (S)-Hydroxyhexanoyl-CoA <=> 3-Oxohexanoyl-CoA. (S)-Hydroxyhexanoyl-CoA + NAD+ <=> 3-Oxohexanoyl-CoA + NADH + H+ (R04748, EC 1.1.1.35). Catalysed by 3-hydroxyacyl-CoA dehydrogenase / enoyl-CoA hydratase / 3-hydroxybutyryl-CoA epimerase: RNZ41_01890; 3-hydroxyacyl-CoA dehydrogenase / enoyl-CoA hydratase / 3-hydroxybutyryl-CoA epimerase / enoyl-CoA isomerase: fadB.
Step 24: 3-Oxohexanoyl-CoA <=> Butanoyl-CoA + Acetyl-CoA. Acetyl-CoA + Butanoyl-CoA <=> CoA + 3-Oxohexanoyl-CoA (R01177, EC 2.3.1.16, 2.3.1.9). Catalysed by acetyl-CoA C-acetyltransferase: RNZ41_04690; acetyl-CoA acyltransferase: fadA.
Step 25: Butanoyl-CoA <=> Crotonoyl-CoA. Butanoyl-CoA + FAD <=> FADH2 + Crotonoyl-CoA (R01175, EC 1.3.8.7). Catalysed by acyl-CoA dehydrogenase: RNZ41_06840.
Step 26: Crotonoyl-CoA <=> (S)-3-Hydroxybutanoyl-CoA. (S)-3-Hydroxybutanoyl-CoA <=> Crotonoyl-CoA + H2O (R03026, EC 4.2.1.17). Catalysed by 3-hydroxyacyl-CoA dehydrogenase / enoyl-CoA hydratase / 3-hydroxybutyryl-CoA epimerase: RNZ41_01890; 3-hydroxyacyl-CoA dehydrogenase / enoyl-CoA hydratase / 3-hydroxybutyryl-CoA epimerase / enoyl-CoA isomerase: fadB.
Step 27: (S)-3-Hydroxybutanoyl-CoA <=> Acetoacetyl-CoA. (S)-3-Hydroxybutanoyl-CoA + NAD+ <=> Acetoacetyl-CoA + NADH + H+ (R01975, EC 1.1.1.35). Catalysed by 3-hydroxyacyl-CoA dehydrogenase / enoyl-CoA hydratase / 3-hydroxybutyryl-CoA epimerase: RNZ41_01890; 3-hydroxyacyl-CoA dehydrogenase / enoyl-CoA hydratase / 3-hydroxybutyryl-CoA epimerase / enoyl-CoA isomerase: fadB.
Step 28: Acetoacetyl-CoA <=> Acetyl-CoA. 2 Acetyl-CoA <=> CoA + Acetoacetyl-CoA (R00238, EC 2.3.1.16, 2.3.1.9). Catalysed by acetyl-CoA C-acetyltransferase: RNZ41_04690; acetyl-CoA acyltransferase: fadA.

Fatty acid biosynthesis, elongation (module M00083, complete in this genome)
Step 1: Acetyl-[acyl-carrier protein] + Malonyl-[acyl-carrier protein] <=> Acetoacetyl-[acp]. Acetyl-[acyl-carrier protein] + Malonyl-[acyl-carrier protein] <=> Acetoacetyl-[acp] + CO2 + Acyl-carrier protein (R04355, EC 2.3.1.179). Catalysed by 3-oxoacyl-[acyl-carrier-protein] synthase II: fabF (RNZ41_00200).
Step 2: Acetoacetyl-[acp] <=> (3R)-3-Hydroxybutanoyl-[acyl-carrier protein]. (3R)-3-Hydroxybutanoyl-[acyl-carrier protein] + NADP+ <=> Acetoacetyl-[acp] + NADPH + H+ (R04533, EC 1.1.1.100). Catalysed by 3-oxoacyl-[acyl-carrier protein] reductase: RNZ41_04695.
Step 3: (3R)-3-Hydroxybutanoyl-[acyl-carrier protein] <=> But-2-enoyl-[acyl-carrier protein]. (3R)-3-Hydroxybutanoyl-[acyl-carrier protein] <=> But-2-enoyl-[acyl-carrier protein] + H2O (R04428, EC 4.2.1.59). Catalysed by 3-hydroxyacyl-[acyl-carrier-protein] dehydratase: fabZ (RNZ41_06080).
Step 4: But-2-enoyl-[acyl-carrier protein] <=> Butyryl-[acp]. Reaction R04429 or R04430.
Step 5: Butyryl-[acp] + Malonyl-[acyl-carrier protein] <=> 3-Oxohexanoyl-[acp]. Butyryl-[acp] + Malonyl-[acyl-carrier protein] <=> 3-Oxohexanoyl-[acp] + CO2 + Acyl-carrier protein (R04952, EC 2.3.1.179). Catalysed by 3-oxoacyl-[acyl-carrier-protein] synthase II: fabF.
Step 6: 3-Oxohexanoyl-[acp] <=> (3R)-3-Hydroxyhexanoyl-[acyl-carrier protein]. (3R)-3-Hydroxyhexanoyl-[acyl-carrier protein] + NADP+ <=> 3-Oxohexanoyl-[acp] + NADPH + H+ (R04953, EC 1.1.1.100). Catalysed by 3-oxoacyl-[acyl-carrier protein] reductase: RNZ41_04695.
Step 7: (3R)-3-Hydroxyhexanoyl-[acyl-carrier protein] <=> trans-Hex-2-enoyl-[acp]. (3R)-3-Hydroxyhexanoyl-[acyl-carrier protein] <=> trans-Hex-2-enoyl-[acp] + H2O (R04954, EC 4.2.1.59). Catalysed by 3-hydroxyacyl-[acyl-carrier-protein] dehydratase: fabZ.
Step 8: trans-Hex-2-enoyl-[acp] <=> Hexanoyl-[acp]. Reaction R04955 or R04956.
Step 9: Hexanoyl-[acp] + Malonyl-[acyl-carrier protein] <=> 3-Oxooctanoyl-[acp]. Hexanoyl-[acp] + Malonyl-[acyl-carrier protein] <=> 3-Oxooctanoyl-[acp] + CO2 + Acyl-carrier protein (R04957, EC 2.3.1.179). Catalysed by 3-oxoacyl-[acyl-carrier-protein] synthase II: fabF.
Step 10: 3-Oxooctanoyl-[acp] <=> (3R)-3-Hydroxyoctanoyl-[acyl-carrier protein]. (3R)-3-Hydroxyoctanoyl-[acyl-carrier protein] + NADP+ <=> 3-Oxooctanoyl-[acp] + NADPH + H+ (R04536, EC 1.1.1.100). Catalysed by 3-oxoacyl-[acyl-carrier protein] reductase: RNZ41_04695.
Step 11: (3R)-3-Hydroxyoctanoyl-[acyl-carrier protein] <=> trans-Oct-2-enoyl-[acp]. (3R)-3-Hydroxyoctanoyl-[acyl-carrier protein] <=> trans-Oct-2-enoyl-[acp] + H2O (R04537, EC 4.2.1.59). Catalysed by 3-hydroxyacyl-[acyl-carrier-protein] dehydratase: fabZ.
Step 12: trans-Oct-2-enoyl-[acp] <=> Octanoyl-[acp]. Reaction R04958 or R04959.
Step 13: Octanoyl-[acp] + Malonyl-[acyl-carrier protein] <=> 3-Oxodecanoyl-[acp]. Octanoyl-[acp] + Malonyl-[acyl-carrier protein] <=> 3-Oxodecanoyl-[acp] + CO2 + Acyl-carrier protein (R04960, EC 2.3.1.179). Catalysed by 3-oxoacyl-[acyl-carrier-protein] synthase II: fabF.
Step 14: 3-Oxodecanoyl-[acp] <=> (3R)-3-Hydroxydecanoyl-[acyl-carrier protein]. (3R)-3-Hydroxydecanoyl-[acyl-carrier protein] + NADP+ <=> 3-Oxodecanoyl-[acp] + NADPH (R04534, EC 1.1.1.100). Catalysed by 3-oxoacyl-[acyl-carrier protein] reductase: RNZ41_04695.
Step 15: (3R)-3-Hydroxydecanoyl-[acyl-carrier protein] <=> trans-Dec-2-enoyl-[acp]. (3R)-3-Hydroxydecanoyl-[acyl-carrier protein] <=> trans-Dec-2-enoyl-[acp] + H2O (R04535, EC 4.2.1.59). Catalysed by 3-hydroxyacyl-[acyl-carrier-protein] dehydratase: fabZ.
Step 16: trans-Dec-2-enoyl-[acp] <=> Decanoyl-[acp]. Reaction R04961 or R04962.
Step 17: Decanoyl-[acp] + Malonyl-[acyl-carrier protein] <=> 3-Oxododecanoyl-[acp]. Decanoyl-[acp] + Malonyl-[acyl-carrier protein] <=> 3-Oxododecanoyl-[acp] + CO2 + Acyl-carrier protein (R04963, EC 2.3.1.179). Catalysed by 3-oxoacyl-[acyl-carrier-protein] synthase II: fabF.
Step 18: 3-Oxododecanoyl-[acp] <=> (3R)-3-Hydroxydodecanoyl-[acyl-carrier protein]. (3R)-3-Hydroxydodecanoyl-[acyl-carrier protein] + NADP+ <=> 3-Oxododecanoyl-[acp] + NADPH + H+ (R04964, EC 1.1.1.100). Catalysed by 3-oxoacyl-[acyl-carrier protein] reductase: RNZ41_04695.
Step 19: (3R)-3-Hydroxydodecanoyl-[acyl-carrier protein] <=> trans-Dodec-2-enoyl-[acp]. (3R)-3-Hydroxydodecanoyl-[acyl-carrier protein] <=> trans-Dodec-2-enoyl-[acp] + H2O (R04965, EC 4.2.1.59). Catalysed by 3-hydroxyacyl-[acyl-carrier-protein] dehydratase: fabZ.
Step 20: trans-Dodec-2-enoyl-[acp] <=> Dodecanoyl-[acyl-carrier protein]. Reaction R04724 or R04725.
Step 21: Dodecanoyl-[acyl-carrier protein] + Malonyl-[acyl-carrier protein] <=> 3-Oxotetradecanoyl-[acp]. Dodecanoyl-[acyl-carrier protein] + Malonyl-[acyl-carrier protein] <=> 3-Oxotetradecanoyl-[acp] + CO2 + Acyl-carrier protein (R04726, EC 2.3.1.179). Catalysed by 3-oxoacyl-[acyl-carrier-protein] synthase II: fabF.
Step 22: 3-Oxotetradecanoyl-[acp] <=> (3R)-3-Hydroxytetradecanoyl-[acyl-carrier protein]. (3R)-3-Hydroxytetradecanoyl-[acyl-carrier protein] + NADP+ <=> 3-Oxotetradecanoyl-[acp] + NADPH + H+ (R04566, EC 1.1.1.100). Catalysed by 3-oxoacyl-[acyl-carrier protein] reductase: RNZ41_04695.
Step 23: (3R)-3-Hydroxytetradecanoyl-[acyl-carrier protein] <=> trans-Tetradec-2-enoyl-[acp]. (3R)-3-Hydroxytetradecanoyl-[acyl-carrier protein] <=> trans-Tetradec-2-enoyl-[acp] + H2O (R04568, EC 4.2.1.59). Catalysed by 3-hydroxyacyl-[acyl-carrier-protein] dehydratase: fabZ.
Step 24: trans-Tetradec-2-enoyl-[acp] <=> Tetradecanoyl-[acp]. Reaction R04966 or R04967.
Step 25: Tetradecanoyl-[acp] + Malonyl-[acyl-carrier protein] <=> 3-Oxohexadecanoyl-[acp]. Tetradecanoyl-[acp] + Malonyl-[acyl-carrier protein] <=> 3-Oxohexadecanoyl-[acp] + CO2 + Acyl-carrier protein (R04968, EC 2.3.1.179). Catalysed by 3-oxoacyl-[acyl-carrier-protein] synthase II: fabF.
Step 26: 3-Oxohexadecanoyl-[acp] <=> (3R)-3-Hydroxypalmitoyl-[acyl-carrier protein]. (3R)-3-Hydroxypalmitoyl-[acyl-carrier protein] + NADP+ <=> 3-Oxohexadecanoyl-[acp] + NADPH + H+ (R04543, EC 1.1.1.100). Catalysed by 3-oxoacyl-[acyl-carrier protein] reductase: RNZ41_04695.
Step 27: (3R)-3-Hydroxypalmitoyl-[acyl-carrier protein] <=> trans-Hexadec-2-enoyl-[acp]. (3R)-3-Hydroxypalmitoyl-[acyl-carrier protein] <=> trans-Hexadec-2-enoyl-[acp] + H2O (R04544, EC 4.2.1.59). Catalysed by 3-hydroxyacyl-[acyl-carrier-protein] dehydratase: fabZ.
Step 28: trans-Hexadec-2-enoyl-[acp] <=> Hexadecanoyl-[acp]. Reaction R04969 or R04970.

Heme biosynthesis, plants and bacteria, glutamate => heme (module M00121, complete in this genome)
Step 1: L-Glutamate <=> L-Glutamyl-tRNA(Glu). tRNA(Glu) + L-Glutamate + ATP <=> L-Glutamyl-tRNA(Glu) + Diphosphate + AMP (R05578, EC 6.1.1.17). Catalysed by glutamyl-tRNA synthetase: gltX (RNZ41_00815).
Step 2: L-Glutamyl-tRNA(Glu) <=> (S)-4-Amino-5-oxopentanoate. L-Glutamyl-tRNA(Glu) + NADPH + H+ <=> (S)-4-Amino-5-oxopentanoate + tRNA(Glu) + NADP+ (R04109, EC 1.2.1.70). Catalysed by glutamyl-tRNA reductase: hemA (RNZ41_00290).
Step 3: (S)-4-Amino-5-oxopentanoate <=> 5-Aminolevulinate. 5-Aminolevulinate <=> (S)-4-Amino-5-oxopentanoate (R02272, EC 5.4.3.8). Catalysed by glutamate-1-semialdehyde 2,1-aminomutase: hemL (RNZ41_02050).
Step 4: 5-Aminolevulinate <=> Porphobilinogen. 2 5-Aminolevulinate <=> Porphobilinogen + 2 H2O (R00036, EC 4.2.1.24). Catalysed by porphobilinogen synthase: hemB (RNZ41_07685).
Step 5: Porphobilinogen <=> Hydroxymethylbilane. 4 Porphobilinogen + H2O <=> Hydroxymethylbilane + 4 Ammonia (R00084, EC 2.5.1.61). Catalysed by hydroxymethylbilane synthase: hemC (RNZ41_00705).
Step 6: Hydroxymethylbilane <=> Uroporphyrinogen III. Reaction R03165.
Step 7: Uroporphyrinogen III <=> Coproporphyrinogen III. Uroporphyrinogen III <=> Coproporphyrinogen III + 4 CO2 (R03197, EC 4.1.1.37). Catalysed by uroporphyrinogen decarboxylase: hemE (RNZ41_03985).
Step 8: Coproporphyrinogen III <=> Protoporphyrinogen IX. Coproporphyrinogen III + Oxygen <=> Protoporphyrinogen IX + 2 CO2 + 2 H2O (R03220, EC 1.3.3.3). Catalysed by coproporphyrinogen III oxidase: hemF (RNZ41_03400). Alternatively: Coproporphyrinogen III + 2 S-Adenosyl-L-methionine <=> Protoporphyrinogen IX + 2 CO2 + 2 L-Methionine + 2 5'-Deoxyadenosine (R06895, EC 1.3.98.3). Catalysed by oxygen-independent coproporphyrinogen III oxidase: hemN (RNZ41_00155).
Step 9: Protoporphyrinogen IX <=> Protoporphyrin. Protoporphyrinogen IX + 3 Acceptor <=> Protoporphyrin + 3 Reduced acceptor (R12605, EC 1.3.99.-). Catalysed by protoporphyrinogen IX oxidase: hemJ (RNZ41_01335).
Step 10: Protoporphyrin <=> Heme. Protoporphyrin + Fe2+ <=> Heme + 2 H+ (R00310, EC 4.98.1.1). Catalysed by protoporphyrin/coproporphyrin ferrochelatase: hemH (RNZ41_09660).

Valine/isoleucine biosynthesis, pyruvate => valine / 2-oxobutanoate => isoleucine (module M00019, complete in this genome)
Step 1: Pyruvate <=> (S)-2-Acetolactate. (S)-2-Acetolactate + CO2 <=> 2 Pyruvate (R00226, EC 2.2.1.6). Catalysed by acetolactate synthase I/II/III large subunit: RNZ41_06035; acetolactate synthase I/III small subunit: ilvN (RNZ41_06030).
Step 2: (S)-2-Acetolactate <=> 3-Hydroxy-3-methyl-2-oxobutanoic acid (R05071, EC 1.1.1.86). Catalysed by ketol-acid reductoisomerase: ilvC (RNZ41_06025).
Step 3: 3-Hydroxy-3-methyl-2-oxobutanoic acid => (R)-2,3-Dihydroxy-3-methylbutanoate. (R)-2,3-Dihydroxy-3-methylbutanoate + NADP+ <=> 3-Hydroxy-3-methyl-2-oxobutanoic acid + NADPH + H+ (R04440, EC 1.1.1.86). Catalysed by ketol-acid reductoisomerase: ilvC.
Alternative to steps 2-3: (S)-2-Acetolactate => (R)-2,3-Dihydroxy-3-methylbutanoate. (R)-2,3-Dihydroxy-3-methylbutanoate + NADP+ <=> (S)-2-Acetolactate + NADPH + H+ (R04439, EC 1.1.1.86). Catalysed by ketol-acid reductoisomerase: ilvC.
Step 4: (R)-2,3-Dihydroxy-3-methylbutanoate <=> 3-Methyl-2-oxobutanoic acid. (R)-2,3-Dihydroxy-3-methylbutanoate <=> 3-Methyl-2-oxobutanoic acid + H2O (R04441, EC 4.2.1.9). Catalysed by dihydroxy-acid dehydratase: ilvD (RNZ41_04130).
Step 5: 3-Methyl-2-oxobutanoic acid <=> L-Valine. Reaction R01214.
Step 6: New starting compound: 2-Oxobutanoate <=> (S)-2-Aceto-2-hydroxybutanoate. Pyruvate + 2-Oxobutanoate <=> (S)-2-Aceto-2-hydroxybutanoate + CO2 (R08648, EC 2.2.1.6). Catalysed by acetolactate synthase I/II/III large subunit: RNZ41_06035; acetolactate synthase I/III small subunit: ilvN.
Step 7: (S)-2-Aceto-2-hydroxybutanoate <=> (R)-3-Hydroxy-3-methyl-2-oxopentanoate (R05069, EC 1.1.1.86). Catalysed by ketol-acid reductoisomerase: ilvC.
Step 8: (R)-3-Hydroxy-3-methyl-2-oxopentanoate => (R)-2,3-Dihydroxy-3-methylpentanoate. (R)-2,3-Dihydroxy-3-methylpentanoate + NADP+ <=> (R)-3-Hydroxy-3-methyl-2-oxopentanoate + NADPH + H+ (R05068, EC 1.1.1.86). Catalysed by ketol-acid reductoisomerase: ilvC.
Step 9: (R)-2,3-Dihydroxy-3-methylpentanoate <=> (S)-3-Methyl-2-oxopentanoic acid. (R)-2,3-Dihydroxy-3-methylpentanoate <=> (S)-3-Methyl-2-oxopentanoic acid + H2O (R05070, EC 4.2.1.9). Catalysed by dihydroxy-acid dehydratase: ilvD.
Step 10: (S)-3-Methyl-2-oxopentanoic acid <=> L-Isoleucine. Reaction R02199.

Histidine biosynthesis, PRPP => histidine (module M00026, complete in this genome)
Step 1: 5-Phospho-alpha-D-ribose 1-diphosphate <=> 1-(5-Phospho-D-ribosyl)-ATP. 1-(5-Phospho-D-ribosyl)-ATP + Diphosphate <=> ATP + 5-Phospho-alpha-D-ribose 1-diphosphate (R01071, EC 2.4.2.17). Catalysed by ATP phosphoribosyltransferase: hisG (RNZ41_02455).
Step 2: 1-(5-Phospho-D-ribosyl)-ATP <=> Phosphoribosyl-AMP. 1-(5-Phospho-D-ribosyl)-ATP + H2O <=> Phosphoribosyl-AMP + Diphosphate (R04035, EC 3.6.1.31). Catalysed by phosphoribosyl-AMP cyclohydrolase / phosphoribosyl-ATP pyrophosphohydrolase: hisI (RNZ41_09585).
Step 3: Phosphoribosyl-AMP <=> 5-(5-Phospho-D-ribosylaminoformimino)-1-(5-phosphoribosyl)-imidazole-4-carboxamide. Phosphoribosyl-AMP + H2O <=> 5-(5-Phospho-D-ribosylaminoformimino)-1-(5-phosphoribosyl)-imidazole-4-carboxamide (R04037, EC 3.5.4.19). Catalysed by phosphoribosyl-AMP cyclohydrolase / phosphoribosyl-ATP pyrophosphohydrolase: hisI.
Step 4: 5-(5-Phospho-D-ribosylaminoformimino)-1-(5-phosphoribosyl)-imidazole-4-carboxamide <=> N-(5'-Phospho-D-1'-ribulosylformimino)-5-amino-1-(5''-phospho-D-ribosyl)-4-imidazolecarboxamide (R04640, EC 5.3.1.16). Catalysed by phosphoribosylformimino-5-aminoimidazole carboxamide ribotide isomerase: hisA (RNZ41_00640).
Step 5: N-(5'-Phospho-D-1'-ribulosylformimino)-5-amino-1-(5''-phospho-D-ribosyl)-4-imidazolecarboxamide <=> D-erythro-1-(Imidazol-4-yl)glycerol 3-phosphate. N-(5'-Phospho-D-1'-ribulosylformimino)-5-amino-1-(5''-phospho-D-ribosyl)-4-imidazolecarboxamide + L-Glutamine <=> D-erythro-1-(Imidazol-4-yl)glycerol 3-phosphate + 1-(5'-Phosphoribosyl)-5-amino-4-imidazolecarboxamide + L-Glutamate (R04558, EC 4.3.2.10). Catalysed by imidazole glycerol-phosphate synthase subunit HisF: hisF (RNZ41_00760); imidazole glycerol-phosphate synthase subunit HisH: hisH (RNZ41_10455).
Step 6: D-erythro-1-(Imidazol-4-yl)glycerol 3-phosphate <=> 3-(Imidazol-4-yl)-2-oxopropyl phosphate. D-erythro-1-(Imidazol-4-yl)glycerol 3-phosphate <=> 3-(Imidazol-4-yl)-2-oxopropyl phosphate + H2O (R03457, EC 4.2.1.19). Catalysed by imidazoleglycerol-phosphate dehydratase: hisB (RNZ41_10660).
Step 7: 3-(Imidazol-4-yl)-2-oxopropyl phosphate <=> L-Histidinol phosphate. L-Histidinol phosphate + 2-Oxoglutarate <=> 3-(Imidazol-4-yl)-2-oxopropyl phosphate + L-Glutamate (R03243, EC 2.6.1.9). Catalysed by histidinol-phosphate aminotransferase: hisC (RNZ41_03040), hisC (RNZ41_05490).
Step 8: L-Histidinol phosphate <=> L-Histidinol. Reaction R03013.
Step 9: L-Histidinol <=> L-Histidinal. L-Histidinol + NAD+ <=> L-Histidinal + NADH + H+ (R03012, EC 1.1.1.23). Catalysed by histidinol dehydrogenase: hisD (RNZ41_02465).
Step 10: L-Histidinal <=> L-Histidine. L-Histidinal + H2O + NAD+ <=> L-Histidine + NADH + H+ (R01163, EC 1.1.1.23). Catalysed by histidinol dehydrogenase: hisD.

De novo purine biosynthesis, PRPP + glutamine => IMP (module M00048, complete in this genome)
Step 1: 5-Phospho-alpha-D-ribose 1-diphosphate + L-Glutamine <=> 5-Phosphoribosylamine. 5-Phosphoribosylamine + Diphosphate + L-Glutamate <=> L-Glutamine + 5-Phospho-alpha-D-ribose 1-diphosphate + H2O (R01072, EC 2.4.2.14). Catalysed by amidophosphoribosyltransferase: purF (RNZ41_05635).
Step 2: 5-Phosphoribosylamine <=> 5'-Phosphoribosylglycinamide. ATP + 5-Phosphoribosylamine + Glycine <=> ADP + Orthophosphate + 5'-Phosphoribosylglycinamide (R04144, EC 6.3.4.13). Catalysed by phosphoribosylamine---glycine ligase: purD (RNZ41_05860).
Step 3: 5'-Phosphoribosylglycinamide <=> 5'-Phosphoribosyl-N-formylglycinamide. 10-Formyltetrahydrofolate + 5'-Phosphoribosylglycinamide <=> Tetrahydrofolate + 5'-Phosphoribosyl-N-formylglycinamide (R04325, EC 2.1.2.2). Catalysed by phosphoribosylglycinamide formyltransferase 1: purN (RNZ41_02570).
Step 4: 5'-Phosphoribosyl-N-formylglycinamide <=> 2-(Formamido)-N1-(5'-phosphoribosyl)acetamidine. ATP + 5'-Phosphoribosyl-N-formylglycinamide + L-Glutamine + H2O <=> ADP + Orthophosphate + 2-(Formamido)-N1-(5'-phosphoribosyl)acetamidine + L-Glutamate (R04463, EC 6.3.5.3). Catalysed by phosphoribosylformylglycinamidine synthase: purL (RNZ41_10040).
Step 5: 2-(Formamido)-N1-(5'-phosphoribosyl)acetamidine <=> Aminoimidazole ribotide. ATP + 2-(Formamido)-N1-(5'-phosphoribosyl)acetamidine <=> ADP + Orthophosphate + Aminoimidazole ribotide (R04208, EC 6.3.3.1). Catalysed by phosphoribosylformylglycinamidine cyclo-ligase: purM (RNZ41_02575).
Step 6: Aminoimidazole ribotide <=> 5-Carboxyamino-1-(5-phospho-D-ribosyl)imidazole. Reaction R07404.
Step 7: 5-Carboxyamino-1-(5-phospho-D-ribosyl)imidazole <=> 1-(5-Phospho-D-ribosyl)-5-amino-4-imidazolecarboxylate (R07405, EC 5.4.99.18). Catalysed by 5-(carboxyamino)imidazole ribonucleotide mutase: purE (RNZ41_08925).
Step 8: 1-(5-Phospho-D-ribosyl)-5-amino-4-imidazolecarboxylate <=> 1-(5'-Phosphoribosyl)-5-amino-4-(N-succinocarboxamide)-imidazole. Reaction R04591.
Step 9: 1-(5'-Phosphoribosyl)-5-amino-4-(N-succinocarboxamide)-imidazole <=> 1-(5'-Phosphoribosyl)-5-amino-4-imidazolecarboxamide. 1-(5'-Phosphoribosyl)-5-amino-4-(N-succinocarboxamide)-imidazole <=> Fumarate + 1-(5'-Phosphoribosyl)-5-amino-4-imidazolecarboxamide (R04559, EC 4.3.2.2). Catalysed by adenylosuccinate lyase: purB (RNZ41_04315).
Step 10: 1-(5'-Phosphoribosyl)-5-amino-4-imidazolecarboxamide <=> 1-(5'-Phosphoribosyl)-5-formamido-4-imidazolecarboxamide. 10-Formyltetrahydrofolate + 1-(5'-Phosphoribosyl)-5-amino-4-imidazolecarboxamide <=> Tetrahydrofolate + 1-(5'-Phosphoribosyl)-5-formamido-4-imidazolecarboxamide (R04560, EC 2.1.2.3). Catalysed by phosphoribosylaminoimidazolecarboxamide formyltransferase / IMP cyclohydrolase: purH (RNZ41_06355).
Step 11: 1-(5'-Phosphoribosyl)-5-formamido-4-imidazolecarboxamide <=> IMP. IMP + H2O <=> 1-(5'-Phosphoribosyl)-5-formamido-4-imidazolecarboxamide (R01127, EC 3.5.4.10). Catalysed by phosphoribosylaminoimidazolecarboxamide formyltransferase / IMP cyclohydrolase: purH.

Lysine biosynthesis, succinyl-DAP pathway, aspartate => lysine (module M00016, complete in this genome)
Step 1: L-Aspartate <=> 4-Phospho-L-aspartate. Reaction R00480.
Step 2: 4-Phospho-L-aspartate <=> L-Aspartate 4-semialdehyde. L-Aspartate 4-semialdehyde + Orthophosphate + NADP+ <=> 4-Phospho-L-aspartate + NADPH + H+ (R02291, EC 1.2.1.11). Catalysed by aspartate-semialdehyde dehydrogenase: asd (RNZ41_07525).
Step 3: L-Aspartate 4-semialdehyde <=> (2S,4S)-4-Hydroxy-2,3,4,5-tetrahydrodipicolinate. L-Aspartate 4-semialdehyde + Pyruvate <=> (2S,4S)-4-Hydroxy-2,3,4,5-tetrahydrodipicolinate + H2O (R10147, EC 4.3.3.7). Catalysed by 4-hydroxy-tetrahydrodipicolinate synthase: dapA (RNZ41_09030).
Step 4: (2S,4S)-4-Hydroxy-2,3,4,5-tetrahydrodipicolinate <=> 2,3,4,5-Tetrahydrodipicolinate. 2,3,4,5-Tetrahydrodipicolinate + NAD+ + H2O <=> (2S,4S)-4-Hydroxy-2,3,4,5-tetrahydrodipicolinate + NADH + H+ (R04198, EC 1.17.1.8). Catalysed by 4-hydroxy-tetrahydrodipicolinate reductase: dapB (RNZ41_00110). Alternatively: 2,3,4,5-Tetrahydrodipicolinate + NADP+ + H2O <=> (2S,4S)-4-Hydroxy-2,3,4,5-tetrahydrodipicolinate + NADPH + H+ (R04199, EC 1.17.1.8). Catalysed by 4-hydroxy-tetrahydrodipicolinate reductase: dapB.
Step 5: 2,3,4,5-Tetrahydrodipicolinate <=> N-Succinyl-2-L-amino-6-oxoheptanedioate. Succinyl-CoA + 2,3,4,5-Tetrahydrodipicolinate + H2O <=> CoA + N-Succinyl-2-L-amino-6-oxoheptanedioate (R04365, EC 2.3.1.117). Catalysed by 2,3,4,5-tetrahydropyridine-2,6-dicarboxylate N-succinyltransferase: dapD (RNZ41_04340).
Step 6: N-Succinyl-2-L-amino-6-oxoheptanedioate <=> N-Succinyl-LL-2,6-diaminoheptanedioate. N-Succinyl-LL-2,6-diaminoheptanedioate + 2-Oxoglutarate <=> N-Succinyl-2-L-amino-6-oxoheptanedioate + L-Glutamate (R04475, EC 2.6.1.17). Catalysed by N-succinyldiaminopimelate aminotransferase: dapC (RNZ41_01495).
Step 7: N-Succinyl-LL-2,6-diaminoheptanedioate <=> LL-2,6-Diaminoheptanedioate. N-Succinyl-LL-2,6-diaminoheptanedioate + H2O <=> Succinate + LL-2,6-Diaminoheptanedioate (R02734, EC 3.5.1.18). Catalysed by succinyl-diaminopimelate desuccinylase: dapE (RNZ41_05420).
Step 8: LL-2,6-Diaminoheptanedioate <=> meso-2,6-Diaminoheptanedioate (R02735, EC 5.1.1.7). Catalysed by diaminopimelate epimerase: dapF (RNZ41_02935).
Step 9: meso-2,6-Diaminoheptanedioate <=> L-Lysine. meso-2,6-Diaminoheptanedioate <=> L-Lysine + CO2 (R00451, EC 4.1.1.20). Catalysed by diaminopimelate decarboxylase: lysA (RNZ41_02930).

Deoxyribonucleotide biosynthesis, ADP/GDP/CDP/UDP => dATP/dGTP/dCTP/dUTP (module M00053, complete in this genome)
Step 1: ADP <=> dADP. dADP + Thioredoxin disulfide + H2O <=> Thioredoxin + ADP (R02017, EC 1.17.4.1). Catalysed by ribonucleoside-diphosphate reductase alpha chain: nrdA (RNZ41_04085); ribonucleoside-diphosphate reductase beta chain: nrdB (RNZ41_04220).
Step 2: dADP <=> dATP. ATP + dADP <=> ADP + dATP (R01137, EC 2.7.4.6). Catalysed by nucleoside-diphosphate kinase: ndk (RNZ41_08340).
Step 3: New starting compound: GDP <=> dGDP. dGDP + Thioredoxin disulfide + H2O <=> GDP + Thioredoxin (R02019, EC 1.17.4.1). Catalysed by ribonucleoside-diphosphate reductase alpha chain: nrdA; ribonucleoside-diphosphate reductase beta chain: nrdB.
Step 4: dGDP <=> dGTP. ATP + dGDP <=> ADP + dGTP (R01857, EC 2.7.4.6). Catalysed by nucleoside-diphosphate kinase: ndk.
Step 5: New starting compound: CDP <=> dCDP. dCDP + Thioredoxin disulfide + H2O <=> Thioredoxin + CDP (R02024, EC 1.17.4.1). Catalysed by ribonucleoside-diphosphate reductase alpha chain: nrdA; ribonucleoside-diphosphate reductase beta chain: nrdB.
Step 6: dCDP <=> dCTP. ATP + dCDP <=> ADP + dCTP (R02326, EC 2.7.4.6). Catalysed by nucleoside-diphosphate kinase: ndk.
Step 7: New starting compound: UDP <=> dUDP. dUDP + Thioredoxin disulfide + H2O <=> Thioredoxin + UDP (R02018, EC 1.17.4.1). Catalysed by ribonucleoside-diphosphate reductase alpha chain: nrdA; ribonucleoside-diphosphate reductase beta chain: nrdB.
Step 8: dUDP <=> dUTP. ATP + dUDP <=> ADP + dUTP (R02331, EC 2.7.4.6). Catalysed by nucleoside-diphosphate kinase: ndk.

Methylcitrate cycle (module M00982, complete in this genome)
Step 1: Oxaloacetate + Propanoyl-CoA <=> 2-Methylcitrate. 2-Methylcitrate + CoA <=> Propanoyl-CoA + Oxaloacetate + H2O (R00931, EC 2.3.3.5). Catalysed by 2-methylcitrate synthase: prpC (RNZ41_04250).
Step 2: 2-Methylcitrate <=> 2-Methyl-trans-aconitate. 2-Methylcitrate <=> 2-Methyl-trans-aconitate + H2O (R11263, EC 4.2.1.117). Catalysed by 2-methylcitrate dehydratase (2-methyl-trans-aconitate forming): acnD (RNZ41_04245).
Step 3: 2-Methyl-trans-aconitate <=> (Z)-But-2-ene-1,2,3-tricarboxylate (R11264, EC 5.3.3.-). Catalysed by 2-methylaconitate isomerase: prpF (RNZ41_05835).
Step 4: (Z)-But-2-ene-1,2,3-tricarboxylate <=> (2S,3R)-3-Hydroxybutane-1,2,3-tricarboxylate. (2S,3R)-3-Hydroxybutane-1,2,3-tricarboxylate <=> (Z)-But-2-ene-1,2,3-tricarboxylate + H2O (R04425, EC 4.2.1.99). Catalysed by aconitate hydratase 2 / 2-methylisocitrate dehydratase: acnB (RNZ41_04620).
Step 5: (2S,3R)-3-Hydroxybutane-1,2,3-tricarboxylate <=> Succinate. (2S,3R)-3-Hydroxybutane-1,2,3-tricarboxylate <=> Pyruvate + Succinate (R00409, EC 4.1.3.30). Catalysed by methylisocitrate lyase: prpB (RNZ41_04255).
Step 6: Succinate <=> Fumarate. Quinone + Succinate <=> Hydroquinone + Fumarate (R02164, EC 1.3.5.1). Catalysed by succinate dehydrogenase flavoprotein subunit: sdhA (RNZ41_01185); succinate dehydrogenase iron-sulfur subunit: RNZ41_01190; succinate dehydrogenase cytochrome b subunit: sdhC (RNZ41_01175); succinate dehydrogenase membrane anchor subunit: sdhD (RNZ41_01180).
Step 7: Fumarate <=> (S)-Malate. (S)-Malate <=> Fumarate + H2O (R01082, EC 4.2.1.2). Catalysed by fumarate hydratase, class II: fumC (RNZ41_00575).
Step 8: (S)-Malate <=> Oxaloacetate. (S)-Malate + NAD+ <=> Oxaloacetate + NADH + H+ (R00342, EC 1.1.1.37). Catalysed by malate dehydrogenase: RNZ41_02690.

UDP-MurNAc biosynthesis, Fru-6P => UDP-MurNAc (module M00995, complete in this genome)
Step 1: D-Fructose 6-phosphate <=> D-Glucosamine 6-phosphate. L-Glutamine + D-Fructose 6-phosphate <=> L-Glutamate + D-Glucosamine 6-phosphate (R00768, EC 2.6.1.16). Catalysed by glutamine---fructose-6-phosphate transaminase (isomerizing): glmS (RNZ41_00860).
Step 2: D-Glucosamine 6-phosphate <=> alpha-D-Glucosamine 1-phosphate. alpha-D-Glucosamine 1-phosphate <=> D-Glucosamine 6-phosphate (R02060, EC 5.4.2.10). Catalysed by phosphoglucosamine mutase: glmM (RNZ41_05930).
Step 3: alpha-D-Glucosamine 1-phosphate <=> N-Acetyl-alpha-D-glucosamine 1-phosphate. Acetyl-CoA + alpha-D-Glucosamine 1-phosphate <=> CoA + N-Acetyl-alpha-D-glucosamine 1-phosphate (R05332, EC 2.3.1.157). Catalysed by bifunctional UDP-N-acetylglucosamine pyrophosphorylase / glucosamine-1-phosphate N-acetyltransferase: glmU (RNZ41_00840).
